recon3d_qflux (kemplab/FBA-pipeline): Selenoamino acid metabolism
Organism: Homo sapiens
22 reactions and 27 genes.

1. Se-Adenosylselenohomocysteine Hydrolase (SEAHCYSHYD), EC 3.3.1.1
   H2O + Se-Adenosylselenohomocysteine => Adenosine + Selenohomocysteine  (cytosol)
   Genes: (AHCYL1) or (AHCY) or (AHCYL2)

2. Selanocystathionine Beta-Synthase (SELCYSTS), EC 4.2.1.22
   L-Serine + Selenohomocysteine => H2O + Selenocystathionine  (cytosol)
   Genes: CBS

3. Selanocystathionine G-Lyase (SELCYSTGL), EC 4.4.1.1
   H2O + Selenocystathionine => Ammonium + 2-Oxobutanoate + Selenocysteine  (cytosol)
   Genes: CTH

4. Cystathionine Gamma-Lyase (HMR_7137), EC 4.4.1.1
   H2O + Selenomethionine <=> Ammonium + 2-Oxobutanoate + Methaneselenol  (cytosol)
   Genes: CTH

5. Selenocysteine Lyase (SELCYSLY), EC 4.4.1.16
   1,4-Dithiothreitol + Selenocysteine => H+ + L-Alanine + Trans-1,2-Dithiane-4,5-Diol + Selenide  (cytosol)
   Genes: SCLY

6. Selenophosphate Synthase (SELNPS), EC 2.7.9.3
   H2O + ATP + Selenide => Orthophosphate + AMP + Selenophosphate  (cytosol)
   Genes: (SEPHS2) or (SEPHS1)

7. Hydrogen Selenide:NADP+ Oxidoreductase (HMR_7131), EC 1.8.1.9
   4 H+ + 3 NADPH + Selenite <=> 3 H2O + 3 NADP+ + Selenide  (cytosol)
   Genes: (TXNRD2) or (TXNRD3) or (TXNRD1)

8. Selenocysteine Lyase (SELCYSLY2)
   Pyridoxine 5-Phosphate + Selenocysteine => H+ + L-Alanine + Pyridoxal 5-Phosphate + Selenide  (cytosol)
   Genes: SCLY
   Evidence: PMID 1483038
   Note: Added based on PMID: 1483038 - pyridoxal 5 phosphate is required, it is not completely clear however if it is also the reduced/oxidized compound NJ

9. S-Adenosyl-L-Methionine:Thiol S-Methyltransferase (HMR_7140), EC 2.1.1.9
   H+ + S-Adenosyl-L-Homocysteine + Se-Methyl-L-Selenocysteine <=> S-Adenosyl-L-Methionine + Selenocysteine  (cytosol)

10. Se-Adenosyl-Seleno-L-Homocysteine Nuclear Transport (SEAHCYStn), EC 2.1.1.8
   Se-Adenosylselenohomocysteine [cytosol] <=> Se-Adenosylselenohomocysteine [nucleus]
   Note: SAB based on yeast

11. Selenate Adenylyltransferase (SELADT), EC 2.7.7.4
   H+ + ATP + Selenate => Diphosphate + Adenylylselenate  (cytosol)
   Genes: (PAPSS2) or (PAPSS1)

12. Adenylyl-Selenate Kinase (ADSELK), EC 2.7.1.25
   ATP + Adenylylselenate => H+ + ADP + 3-Phosphoadenylylselenate  (cytosol)
   Genes: (PAPSS2) or (PAPSS1)

13. HMR_7130, EC 3.1.1.4
   NADPH + 3-Phosphoadenylylselenate => H+ + NADP+ + Adenosine 3,5-Bismonophosphate + Selenite  (cytosol)

14. Selenomethionine Adenosyltransferase (SELMETAT), EC 2.5.1.6
   H2O + ATP + Selenomethionine => Orthophosphate + Diphosphate + Se-Adenosylselenomethionine  (cytosol)
   Genes: (MAT1A) or (MAT2B) and (MAT2A)

15. Se-Adenosyl-Seleno-L-Methionine Nuclear Transport (SEASMETtn), EC 1.5.3.1
   Se-Adenosylselenomethionine [cytosol] <=> Se-Adenosylselenomethionine [nucleus]
   Note: SAB based on yeast AMET transport

16. DNA (Cytosine-5-)-Methyltransferase, Nucleus (DNAMTSEn), EC 2.1.1.37
   DNA + Se-Adenosylselenomethionine => H+ + DNA 5-Methylcytosine + Se-Adenosylselenohomocysteine  (nucleus)
   Genes: (DNMT1) or (TRDMT1) or (DNMT3A) or (DNMT3B)
   Note: SAB copied from DNAMTn

17. Flavin-Containing Monooxygenase (RN0001C), EC 1.14.13.8
   Oxygen + H+ + NADPH + Selenomethionine => H2O + NADP+ + Selenomethionine Se-Oxide  (cytosol)

18. Methionine Synthase (RN0002N), EC 2.1.1.13
   5-Methyltetrahydrofolate + Selenohomocysteine => H+ + 5,6,7,8-Tetrahydrofolate + Selenomethionine  (nucleus)
   Note: IT - fixed proton

19. Methionine Synthase (RN0002R), EC 2.1.1.13
   5-Methyltetrahydrofolate + Selenohomocysteine => H+ + Selenomethionine + 5,6,7,8-Tetrahydrofolate  (endoplasmic reticulum)
   Note: IT - fixed proton

20. Flavin-Containing Monooxygenase (RN0001R), EC 1.14.13.8
   Oxygen + H+ + NADPH + Selenomethionine => H2O + NADP+ + Selenomethionine Se-Oxide  (endoplasmic reticulum)
   Genes: (FMO1) or (FMO2) or (FMO3) or (FMO4) or (FMO5)

21. Se-Methyl-L-Selenocysteine Methaneselenol-Lyase (Deaminating, Pyruvate-Forming) (HMR_7141), EC 4.4.1.16
   H2O + Se-Methyl-L-Selenocysteine => Ammonium + Pyruvate + Methaneselenol  (cytosol)
   Genes: SCLY

22. Selenomethionine:tRNAmet Ligase (AMP-Forming) (HMR_7620), EC 6.1.1.10
   ATP + Selenomethionine + TRNA(Met) => AMP + Diphosphate + Selenomethionyl-tRNA(Met)  (cytosol)
   Genes: (MARS1) or (MARS2)